One subsystem of 176279.9 (emmamglass/PATHGENN), a genome-scale metabolic model of Staphylococcus epidermidis RP62A: 12 reactions and 14 genes.
The model file names no subsystems; reactions are grouped by the subsystem or pathway that their identifiers have in BiGG, VMH, KEGG or MetaCyc, so a group may be only a fragment of its pathway.
Identifiers like ser:SERP2306 are KEGG genes, often of other species, which seem to stand in for this genome's matching genes.

1. Phosphoribosyladenosine Triphosphate:Pyrophosphate Phosphoribosyltransferase, EC 2.4.2.17
   ATP + PRPP => PPi + H+ + Phosphoribosyl-ATP  (cytosol)
   Genes: ser:SERP2306

2. Phosphoribosyl-Atp Pyrophosphatase, EC 3.6.1.31
   Phosphoribosyl-ATP + H2O => Phosphoribosyl-AMP + PPi + 2 H+  (cytosol)
   Genes: ser:SERP2300

3. 1-(5-phospho-D-ribosyl)-AMP 1,6-hydrolase, EC 3.5.4.19
   H2O + Phosphoribosyl-AMP <=> phosphoribosylformiminoaicar-phosphate  (cytosol)
   Genes: ser:SERP2300

4. 1-(5-Phosphoribosyl)-5-[(5-Phosphoribosylamino)Methylideneamino]Imidazole-4-Carboxamide Ketol-Isomerase, EC 5.3.1.16
   phosphoribosylformiminoaicar-phosphate <=> phosphoribulosylformimino-AICAR-phosphate  (cytosol)
   Genes: ser:SERP2302

5. GLUTAMIDOTRANS-RXN, EC 2.4.2.-, 4.1.3.-, 4.3.2.10
   phosphoribulosylformimino-AICAR-phosphate + L-Glutamine => L-Glutamate + H+ + D-erythro-imidazol-glycerol-phosphate + AICAR  (cytosol)
   Genes: ser:SERP2303 or ser:SERP2301

6. 5-Amino-2-oxopentanoate:2-oxoglutarate aminotransferase, EC 2.6.1.9
   imidazole acetol-phosphate + L-Glutamate <=> L-histidinol-phosphate + 2-Oxoglutarate  (cytosol)
   Genes: ser:SERP0387

7. HISTIDPHOS-RXN, EC 3.1.3.15
   H2O + L-histidinol-phosphate => L-Histidinol + Phosphate  (cytosol)
   Genes: dms:E8L03_09040

8. Histidinol dehydrogenase, EC 1.1.1.23
   NAD + L-Histidinol <=> NADH + H+ + L-Histidinal  (cytosol)
   Genes: ser:SERP2305

9. Histidinal dehydrogenase, EC 1.1.1.23
   L-Histidinal + H2O + NAD <=> L-Histidine + NADH + 2 H+  (cytosol)
   Genes: ser:SERP2305

10. N-Formimino-L-glutamate formiminohydrolase, EC 3.5.3.8
   Formamide + L-Glutamate => N-Formimino-L-glutamate + H2O  (cytosol)
   Genes: ser:SERP1919

11. D-erythro-1-(Imidazol-4-yl)glycerol 3-phosphate hydro-lyase, EC 4.2.1.19
   D-erythro-imidazol-glycerol-phosphate => H2O + imidazole acetol-phosphate  (cytosol)
   Genes: ser:SERP2304

12. Imidazole acetaldehyde:NAD+ oxidoreductase, EC 1.2.1.3
   Imidazole acetaldehyde + H2O + NAD <=> 4-Imidazoleacetate + NADH + 2 H+  (cytosol)
   Genes: sld:T261_0279 or ser:SERP1456 or ser:SERP1729 or ser:SERP2084

Subsystem: Histidine metabolism